Fatty acid elongation in an organism or community that the file does not name
Subsystem of bin31.mdl (vicru93/Community-scale-metabolic-modelling-in-AD), a genome-scale metabolic model of an organism or community that the file does not name. It holds 7 reactions and 1 gene.
The model file names no subsystems; reactions are grouped by the subsystem or pathway that their identifiers have in BiGG, VMH, KEGG or MetaCyc, so a group may be only a fragment of its pathway.

1. Hexanoyl-CoA:acetyl-CoA C-acyltransferase, EC 2.3.1.16
   CoA + 3-Oxooctanoyl-CoA → Acetyl-CoA + Hexanoyl-CoA  (cytosol)
   Genes: bin31_SPAdes_re-assembly_contigs.fa_assembly.RAST.CDS.51

2. butanoyl-CoA:acetyl-CoA C-butanoyltransferase, EC 2.3.1.9, 2.3.1.16
   Acetyl-CoA + Butyryl-CoA ⇌ CoA + 3-Oxohexanoyl-CoA  (cytosol)
   Genes: bin31_SPAdes_re-assembly_contigs.fa_assembly.RAST.CDS.51 or bin31_SPAdes_re-assembly_contigs.fa_assembly.RAST.CDS.51

3. Octanoyl-CoA:acetyl-CoA C-acyltransferase, EC 2.3.1.16
   CoA + 3-Oxodecanoyl-CoA → Acetyl-CoA + Octanoyl-CoA  (cytosol)
   Genes: bin31_SPAdes_re-assembly_contigs.fa_assembly.RAST.CDS.51

4. myristoyl-CoA:acetylCoA C-myristoyltransferase, EC 2.3.1.16, 2.3.1.155
   CoA + 3-Oxopalmitoyl-CoA → Acetyl-CoA + Myristoyl-CoA  (cytosol)
   Genes: bin31_SPAdes_re-assembly_contigs.fa_assembly.RAST.CDS.51

5. Decanoyl-CoA:acetyl-CoA C-acyltransferase, EC 2.3.1.16
   CoA + 3-Oxododecanoyl-CoA → Acetyl-CoA + Decanoyl-CoA  (cytosol)
   Genes: bin31_SPAdes_re-assembly_contigs.fa_assembly.RAST.CDS.51

6. Lauroyl-CoA:acetyl-CoA C-acyltransferase, EC 2.3.1.16
   CoA + 3-Oxotetradecanoyl-CoA → Acetyl-CoA + Lauroyl-CoA  (cytosol)
   Genes: bin31_SPAdes_re-assembly_contigs.fa_assembly.RAST.CDS.51

7. fatty-acyl-CoA synthase (n-C18:0CoA)
   2 NADPH + 3 H+ + Malonyl-CoA + Palmitoyl-CoA → H2O + 2 NADP + CoA + CO2 + strcoa  (cytosol)